Pathway: Metabolic pathways - Vibrio nigripulchritudo (part 2 of 10)
KEGG pathway vni01100
Organism: Vibrio nigripulchritudo (Prokaryotes > Bacteria > other Gammaproteobacteria > Vibrio)
Genes are placed on KEGG's reference pathway by orthology. The organism may not use every step.

## Citrate cycle (TCA cycle, Krebs cycle) (module M00009, complete in this genome)
Step 2: Citrate <=> Isocitrate. Citrate <=> cis-Aconitate + H2O (R01325, EC 4.2.1.3). Catalysed by aconitate hydratase 2 / 2-methylisocitrate dehydratase: acnB (VIBNI_A2842). Then: Isocitrate <=> cis-Aconitate + H2O (R01900, EC 4.2.1.3). Catalysed by aconitate hydratase 2 / 2-methylisocitrate dehydratase: acnB. Alternatively: Citrate <=> Isocitrate (R01324, EC 4.2.1.3). Catalysed by aconitate hydratase 2 / 2-methylisocitrate dehydratase: acnB.
Step 3: Isocitrate <=> 2-Oxoglutarate. Isocitrate + NADP+ <=> Oxalosuccinate + NADPH + H+ (R01899, EC 1.1.1.42). Catalysed by isocitrate dehydrogenase: icd (VIBNI_A2132). Then: Oxalosuccinate <=> 2-Oxoglutarate + CO2 (R00268, EC 1.1.1.42). Catalysed by isocitrate dehydrogenase: icd. Alternatively: Isocitrate + NADP+ <=> 2-Oxoglutarate + CO2 + NADPH + H+ (R00267, EC 1.1.1.42). Catalysed by isocitrate dehydrogenase: icd.
Step 4: 2-Oxoglutarate + Enzyme N6-(lipoyl)lysine => [Dihydrolipoyllysine-residue succinyltransferase] S-succinyldihydrolipoyllysine. 2-Oxoglutarate + Thiamin diphosphate <=> 3-Carboxy-1-hydroxypropyl-ThPP + CO2 (R00621, EC 1.2.4.2). Catalysed by 2-oxoglutarate dehydrogenase E1 component: sucA (VIBNI_A2563). Then: 3-Carboxy-1-hydroxypropyl-ThPP + Enzyme N6-(lipoyl)lysine <=> [Dihydrolipoyllysine-residue succinyltransferase] S-succinyldihydrolipoyllysine + Thiamin diphosphate (R03316, EC 1.2.4.2). Catalysed by 2-oxoglutarate dehydrogenase E1 component: sucA. Alternatively: 2-Oxoglutarate + Enzyme N6-(lipoyl)lysine <=> [Dihydrolipoyllysine-residue succinyltransferase] S-succinyldihydrolipoyllysine + CO2 (R01700, EC 1.2.4.2). Catalysed by 2-oxoglutarate dehydrogenase E1 component: sucA.
Step 5: [Dihydrolipoyllysine-residue succinyltransferase] S-succinyldihydrolipoyllysine => Succinyl-CoA + Enzyme N6-(dihydrolipoyl)lysine. Succinyl-CoA + Enzyme N6-(dihydrolipoyl)lysine <=> CoA + [Dihydrolipoyllysine-residue succinyltransferase] S-succinyldihydrolipoyllysine (R02570, EC 2.3.1.61). Catalysed by 2-oxoglutarate dehydrogenase E2 component (dihydrolipoamide succinyltransferase): sucB (VIBNI_A2562).
Step 6: Enzyme N6-(dihydrolipoyl)lysine <=> Enzyme N6-(lipoyl)lysine. Enzyme N6-(dihydrolipoyl)lysine + NAD+ <=> Enzyme N6-(lipoyl)lysine + NADH + H+ (R07618, EC 1.8.1.4). Catalysed by dihydrolipoyl dehydrogenase: lpd (VIBNI_A0183), VIBNI_A3589.
Step 7: Succinyl-CoA <=> Succinate. ATP + Succinate + CoA <=> ADP + Orthophosphate + Succinyl-CoA (R00405, EC 6.2.1.5). Catalysed by succinyl-CoA synthetase alpha subunit: sucD (VIBNI_A2560); succinyl-CoA synthetase beta subunit: sucC (VIBNI_A2561).
Step 8: Succinate <=> Fumarate. Quinone + Succinate <=> Hydroquinone + Fumarate (R02164, EC 1.3.5.1). Catalysed by succinate dehydrogenase flavoprotein subunit: sdhA (VIBNI_A2565); succinate dehydrogenase iron-sulfur subunit: sdhB (VIBNI_A2564); succinate dehydrogenase cytochrome b subunit: sdhC (VIBNI_A2567); succinate dehydrogenase membrane anchor subunit: sdhD (VIBNI_A2566); succinate dehydrogenase flavoprotein subunit: frdA (VIBNI_A3236); succinate dehydrogenase iron-sulfur subunit: frdB (VIBNI_A3237); succinate dehydrogenase subunit C: frdC (VIBNI_A3238); succinate dehydrogenase subunit D: frdD (VIBNI_A3239).
Step 9: Fumarate <=> (S)-Malate. (S)-Malate <=> Fumarate + H2O (R01082, EC 4.2.1.2). Catalysed by fumarate hydratase, class I: VIBNI_A1980; fumarate hydratase, class II: fumC1 (VIBNI_B0982).
Step 10: (S)-Malate <=> Oxaloacetate. (S)-Malate + NAD+ <=> Oxaloacetate + NADH + H+ (R00342, EC 1.1.1.37). Catalysed by malate dehydrogenase: mdh (VIBNI_A2929).

## Valine/isoleucine biosynthesis, pyruvate => valine / 2-oxobutanoate => isoleucine (module M00019, complete in this genome)
Step 1: Pyruvate <=> (S)-2-Acetolactate. (S)-2-Acetolactate + CO2 <=> 2 Pyruvate (R00226, EC 2.2.1.6). Catalysed by acetolactate synthase I/II/III large subunit: ilvI (VIBNI_A2889), ilvG (VIBNI_A3850); acetolactate synthase I/III small subunit: ilvH (VIBNI_A2888); acetolactate synthase II small subunit: VIBNI_A3851.
Step 2: (S)-2-Acetolactate <=> 3-Hydroxy-3-methyl-2-oxobutanoic acid (R05071, EC 1.1.1.86). Catalysed by ketol-acid reductoisomerase: ilvC (VIBNI_A3499).
Step 3: 3-Hydroxy-3-methyl-2-oxobutanoic acid => (R)-2,3-Dihydroxy-3-methylbutanoate. (R)-2,3-Dihydroxy-3-methylbutanoate + NADP+ <=> 3-Hydroxy-3-methyl-2-oxobutanoic acid + NADPH + H+ (R04440, EC 1.1.1.86). Catalysed by ketol-acid reductoisomerase: ilvC.
- Alternative to steps 2-3: (S)-2-Acetolactate => (R)-2,3-Dihydroxy-3-methylbutanoate. (R)-2,3-Dihydroxy-3-methylbutanoate + NADP+ <=> (S)-2-Acetolactate + NADPH + H+ (R04439, EC 1.1.1.86). Catalysed by ketol-acid reductoisomerase: ilvC.
Step 4: (R)-2,3-Dihydroxy-3-methylbutanoate <=> 3-Methyl-2-oxobutanoic acid. (R)-2,3-Dihydroxy-3-methylbutanoate <=> 3-Methyl-2-oxobutanoic acid + H2O (R04441, EC 4.2.1.9). Catalysed by dihydroxy-acid dehydratase: ilvD (VIBNI_A3853).
Step 5: 3-Methyl-2-oxobutanoic acid <=> L-Valine. L-Valine + 2-Oxoglutarate <=> 3-Methyl-2-oxobutanoic acid + L-Glutamate (R01214, EC 2.6.1.42). Catalysed by branched-chain amino acid aminotransferase: ilvE (VIBNI_A3852).
Step 6: New starting compound: 2-Oxobutanoate <=> (S)-2-Aceto-2-hydroxybutanoate. Pyruvate + 2-Oxobutanoate <=> (S)-2-Aceto-2-hydroxybutanoate + CO2 (R08648, EC 2.2.1.6). Catalysed by acetolactate synthase I/II/III large subunit: ilvI, ilvG; acetolactate synthase I/III small subunit: ilvH; acetolactate synthase II small subunit: VIBNI_A3851.
Step 7: (S)-2-Aceto-2-hydroxybutanoate <=> (R)-3-Hydroxy-3-methyl-2-oxopentanoate (R05069, EC 1.1.1.86). Catalysed by ketol-acid reductoisomerase: ilvC.
Step 8: (R)-3-Hydroxy-3-methyl-2-oxopentanoate => (R)-2,3-Dihydroxy-3-methylpentanoate. (R)-2,3-Dihydroxy-3-methylpentanoate + NADP+ <=> (R)-3-Hydroxy-3-methyl-2-oxopentanoate + NADPH + H+ (R05068, EC 1.1.1.86). Catalysed by ketol-acid reductoisomerase: ilvC.
Step 9: (R)-2,3-Dihydroxy-3-methylpentanoate <=> (S)-3-Methyl-2-oxopentanoic acid. (R)-2,3-Dihydroxy-3-methylpentanoate <=> (S)-3-Methyl-2-oxopentanoic acid + H2O (R05070, EC 4.2.1.9). Catalysed by dihydroxy-acid dehydratase: ilvD.
Step 10: (S)-3-Methyl-2-oxopentanoic acid <=> L-Isoleucine. L-Isoleucine + 2-Oxoglutarate <=> (S)-3-Methyl-2-oxopentanoic acid + L-Glutamate (R02199, EC 2.6.1.42). Catalysed by branched-chain amino acid aminotransferase: ilvE.

## Heme biosynthesis, plants and bacteria, glutamate => heme (module M00121, complete in this genome)
Step 1: L-Glutamate <=> L-Glutamyl-tRNA(Glu). tRNA(Glu) + L-Glutamate + ATP <=> L-Glutamyl-tRNA(Glu) + Diphosphate + AMP (R05578, EC 6.1.1.17). Catalysed by glutamyl-tRNA synthetase: gltX (VIBNI_A2655), VIBNI_A3389.
Step 2: L-Glutamyl-tRNA(Glu) <=> (S)-4-Amino-5-oxopentanoate. L-Glutamyl-tRNA(Glu) + NADPH + H+ <=> (S)-4-Amino-5-oxopentanoate + tRNA(Glu) + NADP+ (R04109, EC 1.2.1.70). Catalysed by glutamyl-tRNA reductase: hemA (VIBNI_A2681).
Step 3: (S)-4-Amino-5-oxopentanoate <=> 5-Aminolevulinate. 5-Aminolevulinate <=> (S)-4-Amino-5-oxopentanoate (R02272, EC 5.4.3.8). Catalysed by glutamate-1-semialdehyde 2,1-aminomutase: hemL (VIBNI_A2817).
Step 4: 5-Aminolevulinate <=> Porphobilinogen. 2 5-Aminolevulinate <=> Porphobilinogen + 2 H2O (R00036, EC 4.2.1.24). Catalysed by porphobilinogen synthase: hemB (VIBNI_A3407).
Step 5: Porphobilinogen <=> Hydroxymethylbilane. 4 Porphobilinogen + H2O <=> Hydroxymethylbilane + 4 Ammonia (R00084, EC 2.5.1.61). Catalysed by hydroxymethylbilane synthase: hemC (VIBNI_A3771).
Step 6: Hydroxymethylbilane <=> Uroporphyrinogen III. Hydroxymethylbilane <=> Uroporphyrinogen III + H2O (R03165, EC 4.2.1.75). Catalysed by uroporphyrinogen-III synthase: VIBNI_A3772.
Step 7: Uroporphyrinogen III <=> Coproporphyrinogen III. Uroporphyrinogen III <=> Coproporphyrinogen III + 4 CO2 (R03197, EC 4.1.1.37). Catalysed by uroporphyrinogen decarboxylase: hemE (VIBNI_A3322).
Step 8: Coproporphyrinogen III <=> Protoporphyrinogen IX. Coproporphyrinogen III + Oxygen <=> Protoporphyrinogen IX + 2 CO2 + 2 H2O (R03220, EC 1.3.3.3). Catalysed by coproporphyrinogen III oxidase: hemF (VIBNI_A3828). Alternatively: Coproporphyrinogen III + 2 S-Adenosyl-L-methionine <=> Protoporphyrinogen IX + 2 CO2 + 2 L-Methionine + 2 5'-Deoxyadenosine (R06895, EC 1.3.98.3). Catalysed by oxygen-independent coproporphyrinogen III oxidase: hemN (VIBNI_A3398).
Step 9: Protoporphyrinogen IX <=> Protoporphyrin. Protoporphyrinogen IX + 3 Quinone <=> Protoporphyrin + 3 Hydroquinone (R09489, EC 1.3.5.3). Catalysed by menaquinone-dependent protoporphyrinogen oxidase: hemG (VIBNI_A0035).
Step 10: Protoporphyrin <=> Heme. Protoporphyrin + Fe2+ <=> Heme + 2 H+ (R00310, EC 4.98.1.1). Catalysed by protoporphyrin/coproporphyrin ferrochelatase: hemH (VIBNI_A2598).

## Histidine biosynthesis, PRPP => histidine (module M00026, complete in this genome)
Step 1: 5-Phospho-alpha-D-ribose 1-diphosphate <=> 1-(5-Phospho-D-ribosyl)-ATP. 1-(5-Phospho-D-ribosyl)-ATP + Diphosphate <=> ATP + 5-Phospho-alpha-D-ribose 1-diphosphate (R01071, EC 2.4.2.17). Catalysed by ATP phosphoribosyltransferase: hisG (VIBNI_A2292).
Step 2: 1-(5-Phospho-D-ribosyl)-ATP <=> Phosphoribosyl-AMP. 1-(5-Phospho-D-ribosyl)-ATP + H2O <=> Phosphoribosyl-AMP + Diphosphate (R04035, EC 3.6.1.31). Catalysed by phosphoribosyl-AMP cyclohydrolase / phosphoribosyl-ATP pyrophosphohydrolase: hisI (VIBNI_A2285).
Step 3: Phosphoribosyl-AMP <=> 5-(5-Phospho-D-ribosylaminoformimino)-1-(5-phosphoribosyl)-imidazole-4-carboxamide. Phosphoribosyl-AMP + H2O <=> 5-(5-Phospho-D-ribosylaminoformimino)-1-(5-phosphoribosyl)-imidazole-4-carboxamide (R04037, EC 3.5.4.19). Catalysed by phosphoribosyl-AMP cyclohydrolase / phosphoribosyl-ATP pyrophosphohydrolase: hisI.
Step 4: 5-(5-Phospho-D-ribosylaminoformimino)-1-(5-phosphoribosyl)-imidazole-4-carboxamide <=> N-(5'-Phospho-D-1'-ribulosylformimino)-5-amino-1-(5''-phospho-D-ribosyl)-4-imidazolecarboxamide (R04640, EC 5.3.1.16). Catalysed by phosphoribosylformimino-5-aminoimidazole carboxamide ribotide isomerase: hisA (VIBNI_A2287).
Step 5: N-(5'-Phospho-D-1'-ribulosylformimino)-5-amino-1-(5''-phospho-D-ribosyl)-4-imidazolecarboxamide <=> D-erythro-1-(Imidazol-4-yl)glycerol 3-phosphate. N-(5'-Phospho-D-1'-ribulosylformimino)-5-amino-1-(5''-phospho-D-ribosyl)-4-imidazolecarboxamide + L-Glutamine <=> D-erythro-1-(Imidazol-4-yl)glycerol 3-phosphate + 1-(5'-Phosphoribosyl)-5-amino-4-imidazolecarboxamide + L-Glutamate (R04558, EC 4.3.2.10). Catalysed by imidazole glycerol-phosphate synthase subunit HisF: hisF (VIBNI_A2286); imidazole glycerol-phosphate synthase subunit HisH: hisH (VIBNI_A2288).
Step 6: D-erythro-1-(Imidazol-4-yl)glycerol 3-phosphate <=> 3-(Imidazol-4-yl)-2-oxopropyl phosphate. D-erythro-1-(Imidazol-4-yl)glycerol 3-phosphate <=> 3-(Imidazol-4-yl)-2-oxopropyl phosphate + H2O (R03457, EC 4.2.1.19). Catalysed by imidazoleglycerol-phosphate dehydratase / histidinol-phosphatase: hisB (VIBNI_A2289).
Step 7: 3-(Imidazol-4-yl)-2-oxopropyl phosphate <=> L-Histidinol phosphate. L-Histidinol phosphate + 2-Oxoglutarate <=> 3-(Imidazol-4-yl)-2-oxopropyl phosphate + L-Glutamate (R03243, EC 2.6.1.9). Catalysed by histidinol-phosphate aminotransferase: hisC (VIBNI_A2290).
Step 8: L-Histidinol phosphate <=> L-Histidinol. L-Histidinol phosphate + H2O <=> L-Histidinol + Orthophosphate (R03013, EC 3.1.3.15). Catalysed by imidazoleglycerol-phosphate dehydratase / histidinol-phosphatase: hisB.
Step 9: L-Histidinol <=> L-Histidinal. L-Histidinol + NAD+ <=> L-Histidinal + NADH + H+ (R03012, EC 1.1.1.23). Catalysed by histidinol dehydrogenase: hisD (VIBNI_A2291).
Step 10: L-Histidinal <=> L-Histidine. L-Histidinal + H2O + NAD+ <=> L-Histidine + NADH + H+ (R01163, EC 1.1.1.23). Catalysed by histidinol dehydrogenase: hisD.

## KDO2-lipid A biosynthesis, Raetz pathway, LpxL-LpxM type (module M00060, complete in this genome)
Step 1: UDP-N-acetyl-alpha-D-glucosamine <=> UDP-3-O-(3-hydroxytetradecanoyl)-N-acetylglucosamine. (3R)-3-Hydroxytetradecanoyl-[acyl-carrier protein] + UDP-N-acetyl-alpha-D-glucosamine <=> Acyl-carrier protein + UDP-3-O-(3-hydroxytetradecanoyl)-N-acetylglucosamine (R04567, EC 2.3.1.129). Catalysed by UDP-N-acetylglucosamine acyltransferase: lpxA (VIBNI_A2492).
Step 2: UDP-3-O-(3-hydroxytetradecanoyl)-N-acetylglucosamine <=> UDP-3-O-(3-hydroxytetradecanoyl)-D-glucosamine. UDP-3-O-(3-hydroxytetradecanoyl)-N-acetylglucosamine + H2O <=> UDP-3-O-(3-hydroxytetradecanoyl)-D-glucosamine + Acetate (R04587, EC 3.5.1.108). Catalysed by UDP-3-O-[3-hydroxymyristoyl] N-acetylglucosamine deacetylase: lpxC (VIBNI_A0234).
Step 3: UDP-3-O-(3-hydroxytetradecanoyl)-D-glucosamine <=> UDP-2,3-bis(3-hydroxytetradecanoyl)glucosamine. UDP-3-O-(3-hydroxytetradecanoyl)-D-glucosamine + (3R)-3-Hydroxytetradecanoyl-[acyl-carrier protein] <=> UDP-2,3-bis(3-hydroxytetradecanoyl)glucosamine + Acyl-carrier protein (R04550, EC 2.3.1.191). Catalysed by UDP-3-O-[3-hydroxymyristoyl] glucosamine N-acyltransferase: lpxD (VIBNI_A2494).
Step 4: UDP-2,3-bis(3-hydroxytetradecanoyl)glucosamine <=> Lipid X. UDP-2,3-bis(3-hydroxytetradecanoyl)glucosamine + H2O <=> UMP + Lipid X (R04549, EC 3.6.1.54). Catalysed by UDP-2,3-diacylglucosamine hydrolase: lpxH (VIBNI_A2282).
Step 5: UDP-2,3-bis(3-hydroxytetradecanoyl)glucosamine + Lipid X <=> Lipid A disaccharide. UDP-2,3-bis(3-hydroxytetradecanoyl)glucosamine + Lipid X <=> UDP + Lipid A disaccharide (R04606, EC 2.4.1.182). Catalysed by lipid-A-disaccharide synthase: lpxB (VIBNI_A2491).
Step 6: Lipid A disaccharide <=> 2,3,2'3'-Tetrakis(3-hydroxytetradecanoyl)-D-glucosaminyl-1,6-beta-D-glucosamine 1,4'-bisphosphate. ATP + Lipid A disaccharide <=> ADP + 2,3,2'3'-Tetrakis(3-hydroxytetradecanoyl)-D-glucosaminyl-1,6-beta-D-glucosamine 1,4'-bisphosphate (R04657, EC 2.7.1.130). Catalysed by tetraacyldisaccharide 4'-kinase: lpxK (VIBNI_A1079).
Step 7: 2,3,2'3'-Tetrakis(3-hydroxytetradecanoyl)-D-glucosaminyl-1,6-beta-D-glucosamine 1,4'-bisphosphate <=> 3-Deoxy-D-manno-octulosonyl-lipid IV(A). 2,3,2'3'-Tetrakis(3-hydroxytetradecanoyl)-D-glucosaminyl-1,6-beta-D-glucosamine 1,4'-bisphosphate + CMP-3-deoxy-D-manno-octulosonate <=> 3-Deoxy-D-manno-octulosonyl-lipid IV(A) + CMP (R04658, EC 2.4.99.12). Catalysed by 3-deoxy-D-manno-octulosonic-acid transferase: VIBNI_A3686.
Step 8: 3-Deoxy-D-manno-octulosonyl-lipid IV(A) <=> KDO2-lipid IVA. 3-Deoxy-D-manno-octulosonyl-lipid IV(A) + CMP-3-deoxy-D-manno-octulosonate <=> KDO2-lipid IVA + CMP (R05074, EC 2.4.99.13). Catalysed by 3-deoxy-D-manno-octulosonic-acid transferase: VIBNI_A3686.
Step 9: KDO2-lipid IVA <=> Lauroyl-KDO2-lipid IV(A). Dodecanoyl-[acyl-carrier protein] + KDO2-lipid IVA <=> Lauroyl-KDO2-lipid IV(A) + Acyl-carrier protein (R05146, EC 2.3.1.241). Catalysed by Kdo2-lipid IVA lauroyltransferase/acyltransferase: htrB (VIBNI_A3703).
Step 10: Lauroyl-KDO2-lipid IV(A) <=> KDO2-lipid A. Tetradecanoyl-[acp] + Lauroyl-KDO2-lipid IV(A) <=> KDO2-lipid A + Acyl-carrier protein (R05075, EC 2.3.1.243). Catalysed by lauroyl-Kdo2-lipid IVA myristoyltransferase: VIBNI_A2544.

## Glycolysis (Embden-Meyerhof pathway), glucose => pyruvate (module M00001, complete in this genome)
Step 1: alpha-D-Glucose <=> alpha-D-Glucose 6-phosphate. ATP + alpha-D-Glucose <=> ADP + alpha-D-Glucose 6-phosphate (R01786, EC 2.7.1.2). Catalysed by glucokinase: VIBNI_B0527.
Step 2: alpha-D-Glucose 6-phosphate <=> D-Fructose 6-phosphate. Reaction R13199 (pgi, VIBNI_B1788), as in step 9 of module M00004.
Step 3: D-Fructose 6-phosphate <=> D-Fructose 1,6-bisphosphate. ATP + D-Fructose 6-phosphate <=> ADP + D-Fructose 1,6-bisphosphate (R00756, EC 2.7.1.11). Catalysed by 6-phosphofructokinase 1: pfkA (VIBNI_A3252).
Step 4: D-Fructose 1,6-bisphosphate <=> Glycerone phosphate + D-Glyceraldehyde 3-phosphate (R01068, EC 4.1.2.13). Catalysed by fructose-bisphosphate aldolase, class II: fbaA (VIBNI_A0086), VIBNI_A0481, VIBNI_A2162.
Step 5: Glycerone phosphate <=> D-Glyceraldehyde 3-phosphate. D-Glyceraldehyde 3-phosphate <=> Glycerone phosphate (R01015, EC 5.3.1.1). Catalysed by triosephosphate isomerase (TIM): tpiA (VIBNI_A3617).
Step 6: D-Glyceraldehyde 3-phosphate <=> 3-Phospho-D-glyceroyl phosphate. D-Glyceraldehyde 3-phosphate + Orthophosphate + NAD+ <=> 3-Phospho-D-glyceroyl phosphate + NADH + H+ (R01061, EC 1.2.1.12). Catalysed by glyceraldehyde 3-phosphate dehydrogenase (phosphorylating): gapA (VIBNI_A0840), VIBNI_A1515.
Step 7: 3-Phospho-D-glyceroyl phosphate <=> 3-Phospho-D-glycerate. ATP + 3-Phospho-D-glycerate <=> ADP + 3-Phospho-D-glyceroyl phosphate (R01512, EC 2.7.2.3). Catalysed by phosphoglycerate kinase: pgk (VIBNI_A0085).
Step 8: 3-Phospho-D-glycerate <=> 2-Phospho-D-glycerate. 2-Phospho-D-glycerate <=> 3-Phospho-D-glycerate (R01518, EC 5.4.2.11, 5.4.2.12). Catalysed by 2,3-bisphosphoglycerate-independent phosphoglycerate mutase: gpmI (VIBNI_A3631); 2,3-bisphosphoglycerate-dependent phosphoglycerate mutase: VIBNI_B0514.
Step 9: 2-Phospho-D-glycerate <=> Phosphoenolpyruvate. 2-Phospho-D-glycerate <=> Phosphoenolpyruvate + H2O (R00658, EC 4.2.1.11). Catalysed by enolase 1/2/3: eno (VIBNI_A0129).
Step 10: Phosphoenolpyruvate <=> Pyruvate. ATP + Pyruvate <=> ADP + Phosphoenolpyruvate (R00200, EC 2.7.1.40). Catalysed by pyruvate kinase: pykA (VIBNI_A2340), pykF (VIBNI_A2884), pykA (VIBNI_B1116).

## Lysine biosynthesis, succinyl-DAP pathway, aspartate => lysine (module M00016, complete in this genome)
Step 1: L-Aspartate <=> 4-Phospho-L-aspartate. ATP + L-Aspartate <=> ADP + 4-Phospho-L-aspartate (R00480, EC 2.7.2.4). Catalysed by aspartate kinase: VIBNI_A0150, lysC (VIBNI_A3035); bifunctional aspartokinase / homoserine dehydrogenase 1: thrA (VIBNI_A0288); bifunctional aspartokinase / homoserine dehydrogenase 2: metL (VIBNI_A3599).
Step 2: 4-Phospho-L-aspartate <=> L-Aspartate 4-semialdehyde. L-Aspartate 4-semialdehyde + Orthophosphate + NADP+ <=> 4-Phospho-L-aspartate + NADPH + H+ (R02291, EC 1.2.1.11). Catalysed by aspartate-semialdehyde dehydrogenase: asd (VIBNI_A0801), asd (VIBNI_A0884).
Step 3: L-Aspartate 4-semialdehyde <=> (2S,4S)-4-Hydroxy-2,3,4,5-tetrahydrodipicolinate. L-Aspartate 4-semialdehyde + Pyruvate <=> (2S,4S)-4-Hydroxy-2,3,4,5-tetrahydrodipicolinate + H2O (R10147, EC 4.3.3.7). Catalysed by 4-hydroxy-tetrahydrodipicolinate synthase: dapA (VIBNI_A0691), VIBNI_B0295.
Step 4: (2S,4S)-4-Hydroxy-2,3,4,5-tetrahydrodipicolinate <=> 2,3,4,5-Tetrahydrodipicolinate. 2,3,4,5-Tetrahydrodipicolinate + NAD+ + H2O <=> (2S,4S)-4-Hydroxy-2,3,4,5-tetrahydrodipicolinate + NADH + H+ (R04198, EC 1.17.1.8). Catalysed by 4-hydroxy-tetrahydrodipicolinate reductase: dapB (VIBNI_A0238). Alternatively: 2,3,4,5-Tetrahydrodipicolinate + NADP+ + H2O <=> (2S,4S)-4-Hydroxy-2,3,4,5-tetrahydrodipicolinate + NADPH + H+ (R04199, EC 1.17.1.8). Catalysed by 4-hydroxy-tetrahydrodipicolinate reductase: dapB.
Step 5: 2,3,4,5-Tetrahydrodipicolinate <=> N-Succinyl-2-L-amino-6-oxoheptanedioate. Succinyl-CoA + 2,3,4,5-Tetrahydrodipicolinate + H2O <=> CoA + N-Succinyl-2-L-amino-6-oxoheptanedioate (R04365, EC 2.3.1.117). Catalysed by 2,3,4,5-tetrahydropyridine-2,6-dicarboxylate N-succinyltransferase: VIBNI_A0540.
Step 6: N-Succinyl-2-L-amino-6-oxoheptanedioate <=> N-Succinyl-LL-2,6-diaminoheptanedioate. N-Succinyl-LL-2,6-diaminoheptanedioate + 2-Oxoglutarate <=> N-Succinyl-2-L-amino-6-oxoheptanedioate + L-Glutamate (R04475, EC 2.6.1.17). Catalysed by acetylornithine/N-succinyldiaminopimelate aminotransferase: aruC (VIBNI_A3556).
Step 7: N-Succinyl-LL-2,6-diaminoheptanedioate <=> LL-2,6-Diaminoheptanedioate. N-Succinyl-LL-2,6-diaminoheptanedioate + H2O <=> Succinate + LL-2,6-Diaminoheptanedioate (R02734, EC 3.5.1.18). Catalysed by succinyl-diaminopimelate desuccinylase: dapE (VIBNI_A0695), VIBNI_A0966, VIBNI_B0307.
Step 8: LL-2,6-Diaminoheptanedioate <=> meso-2,6-Diaminoheptanedioate (R02735, EC 5.1.1.7). Catalysed by diaminopimelate epimerase: dapF (VIBNI_A3767).
Step 9: meso-2,6-Diaminoheptanedioate <=> L-Lysine. meso-2,6-Diaminoheptanedioate <=> L-Lysine + CO2 (R00451, EC 4.1.1.20). Catalysed by diaminopimelate decarboxylase: lysA (VIBNI_A3768).

## Methionine biosynthesis, aspartate => homoserine => methionine (module M00017, complete in this genome)
Step 1: L-Aspartate <=> 4-Phospho-L-aspartate. Reaction R00480 (VIBNI_A0150, lysC, thrA, metL), as in step 1 of module M00016.
Step 2: 4-Phospho-L-aspartate <=> L-Aspartate 4-semialdehyde. Reaction R02291 (asd), as in step 2 of module M00016.
Step 3: L-Aspartate 4-semialdehyde <=> L-Homoserine. L-Homoserine + NAD+ <=> L-Aspartate 4-semialdehyde + NADH + H+ (R01773, EC 1.1.1.3). Catalysed by bifunctional aspartokinase / homoserine dehydrogenase 1: thrA; bifunctional aspartokinase / homoserine dehydrogenase 2: metL. Alternatively: L-Homoserine + NADP+ <=> L-Aspartate 4-semialdehyde + NADPH + H+ (R01775, EC 1.1.1.3). Catalysed by bifunctional aspartokinase / homoserine dehydrogenase 1: thrA; bifunctional aspartokinase / homoserine dehydrogenase 2: metL.
Step 4: L-Homoserine <=> O-Succinyl-L-homoserine. Succinyl-CoA + L-Homoserine <=> CoA + O-Succinyl-L-homoserine (R01777, EC 2.3.1.46). Catalysed by homoserine O-succinyltransferase/O-acetyltransferase: metA (VIBNI_A3039).
Step 5: O-Succinyl-L-homoserine <=> L-Cystathionine. O-Succinyl-L-homoserine + L-Cysteine <=> L-Cystathionine + Succinate (R03260, EC 2.5.1.48). Catalysed by cystathionine gamma-synthase: metB (VIBNI_A3600).
Step 6: From the product of step 3: L-Homoserine <=> O-Phospho-L-homoserine. ATP + L-Homoserine <=> ADP + O-Phospho-L-homoserine (R01771, EC 2.7.1.39). Catalysed by homoserine kinase: thrB (VIBNI_A0289).
Step 7: O-Phospho-L-homoserine <=> L-Cystathionine. Reaction R13363. No gene is listed for this step.
Step 8: L-Cystathionine <=> L-Homocysteine. L-Cystathionine + H2O <=> L-Homocysteine + Ammonia + Pyruvate (R01286, EC 4.4.1.13). Catalysed by cysteine-S-conjugate beta-lyase: metC (VIBNI_A1368); cysteine-S-conjugate beta-lyase: VIBNI_A0539.
Step 9: L-Homocysteine <=> L-Methionine. 5-Methyltetrahydrofolate + L-Homocysteine <=> Tetrahydrofolate + L-Methionine (R00946, EC 2.1.1.13). Catalysed by 5-methyltetrahydrofolate--homocysteine methyltransferase: metH (VIBNI_A3036). Alternatively: 5-Methyltetrahydropteroyltri-L-glutamate + L-Homocysteine <=> Tetrahydropteroyltri-L-glutamate + L-Methionine (R04405, EC 2.1.1.14). Catalysed by 5-methyltetrahydropteroyltriglutamate--homocysteine methyltransferase: metE (VIBNI_A2224), VIBNI_B1277.

## Cobalamin biosynthesis, cobyrinate a,c-diamide => cobalamin (module M00122, complete in this genome)
Step 1: Cob(II)yrinate a,c diamide <=> Adenosyl cobyrinate a,c diamide. 2 ATP + 2 Cob(II)yrinate a,c diamide + [Reduced NADPH---hemoprotein reductase] <=> 2 Triphosphate + 2 Adenosyl cobyrinate a,c diamide + [Oxidized NADPH---hemoprotein reductase] (R12184, EC 2.5.1.17). Catalysed by cob(I)alamin adenosyltransferase: btuR (VIBNI_A2375).
Step 2: Adenosyl cobyrinate a,c diamide <=> Adenosyl cobyrinate hexaamide. Adenosyl cobyrinate a,c diamide + 4 L-Glutamine + 4 ATP + 4 H2O <=> Adenosyl cobyrinate hexaamide + 4 L-Glutamate + 4 Orthophosphate + 4 ADP (R05225, EC 6.3.5.10). Catalysed by adenosylcobyric acid synthase: cobQ (VIBNI_B1163).
Step 3: Adenosyl cobyrinate hexaamide <=> Adenosyl cobinamide. ATP + Adenosyl cobyrinate hexaamide + (R)-1-Aminopropan-2-ol <=> ADP + Orthophosphate + Adenosyl cobinamide (R07302, EC 6.3.1.10). Catalysed by cobalamin biosynthesis protein CobC: VIBNI_B0516; adenosylcobinamide-phosphate synthase: VIBNI_A0267, VIBNI_B0515.
Step 4: Adenosyl cobinamide <=> Adenosyl cobinamide phosphate. Adenosyl cobinamide + ATP <=> Adenosyl cobinamide phosphate + ADP (R05221, EC 2.7.1.156). Catalysed by adenosylcobinamide kinase / adenosylcobinamide-phosphate guanylyltransferase: cobP (VIBNI_A1494). Alternatively: Adenosyl cobinamide + GTP <=> Adenosyl cobinamide phosphate + GDP (R06558, EC 2.7.1.156). Catalysed by adenosylcobinamide kinase / adenosylcobinamide-phosphate guanylyltransferase: cobP.
- Alternative to steps 3-4: Adenosyl cobyrinate hexaamide <=> Adenosyl cobinamide phosphate. Adenosyl cobyrinate hexaamide + D-1-Aminopropan-2-ol O-phosphate + ATP <=> Adenosyl cobinamide phosphate + ADP + Orthophosphate (R06529, EC 6.3.1.10). Catalysed by cobalamin biosynthesis protein CobC: VIBNI_B0516; adenosylcobinamide-phosphate synthase: VIBNI_A0267, VIBNI_B0515.
Step 5: Adenosyl cobinamide phosphate <=> Adenosine-GDP-cobinamide. Adenosyl cobinamide phosphate + GTP <=> Adenosine-GDP-cobinamide + Diphosphate (R05222, EC 2.7.7.62). Catalysed by adenosylcobinamide kinase / adenosylcobinamide-phosphate guanylyltransferase: cobP.
Step 6: New starting compound: Dimethylbenzimidazole <=> N1-(5-Phospho-alpha-D-ribosyl)-5,6-dimethylbenzimidazole. Nicotinate D-ribonucleotide + Dimethylbenzimidazole <=> Nicotinate + N1-(5-Phospho-alpha-D-ribosyl)-5,6-dimethylbenzimidazole + H+ (R04148, EC 2.4.2.21). Catalysed by nicotinate-nucleotide--dimethylbenzimidazole phosphoribosyltransferase: VIBNI_A1492.
Step 7: N1-(5-Phospho-alpha-D-ribosyl)-5,6-dimethylbenzimidazole <=> alpha-Ribazole. N1-(5-Phospho-alpha-D-ribosyl)-5,6-dimethylbenzimidazole + H2O <=> alpha-Ribazole + Orthophosphate (R04594, EC 3.1.3.73). Catalysed by alpha-ribazole phosphatase: VIBNI_A1495.
Step 8: Adenosine-GDP-cobinamide + alpha-Ribazole <=> Cobamide coenzyme. Cobamide coenzyme + GMP <=> Adenosine-GDP-cobinamide + alpha-Ribazole (R05223, EC 2.7.8.26). Catalysed by adenosylcobinamide-GDP ribazoletransferase: VIBNI_A1493.

## Riboflavin biosynthesis, plants and bacteria, GTP => riboflavin/FMN/FAD (module M00125, complete in this genome)
Step 1: GTP <=> 2,5-Diamino-6-(5-phospho-D-ribosylamino)pyrimidin-4(3H)-one. GTP + 4 H2O <=> Formate + 2,5-Diamino-6-(5-phospho-D-ribosylamino)pyrimidin-4(3H)-one + 2 Orthophosphate (R00425, EC 3.5.4.25). Catalysed by GTP cyclohydrolase II: ribA (VIBNI_A2041); 3,4-dihydroxy 2-butanone 4-phosphate synthase / GTP cyclohydrolase II: ribB (VIBNI_A0655).
Step 2: 2,5-Diamino-6-(5-phospho-D-ribosylamino)pyrimidin-4(3H)-one <=> 5-Amino-6-(5'-phosphoribosylamino)uracil. 2,5-Diamino-6-(5-phospho-D-ribosylamino)pyrimidin-4(3H)-one + H2O <=> 5-Amino-6-(5'-phosphoribosylamino)uracil + Ammonia (R03459, EC 3.5.4.26). Catalysed by diaminohydroxyphosphoribosylaminopyrimidine deaminase / 5-amino-6-(5-phosphoribosylamino)uracil reductase: ribD (VIBNI_A0653).
Step 3: 5-Amino-6-(5'-phosphoribosylamino)uracil <=> 5-Amino-6-(5'-phospho-D-ribitylamino)uracil. 5-Amino-6-(5'-phospho-D-ribitylamino)uracil + NADP+ <=> 5-Amino-6-(5'-phosphoribosylamino)uracil + NADPH + H+ (R03458, EC 1.1.1.193). Catalysed by diaminohydroxyphosphoribosylaminopyrimidine deaminase / 5-amino-6-(5-phosphoribosylamino)uracil reductase: ribD.
Step 4: 5-Amino-6-(5'-phospho-D-ribitylamino)uracil <=> 5-Amino-6-(1-D-ribitylamino)uracil. 5-Amino-6-(5'-phospho-D-ribitylamino)uracil + H2O <=> 5-Amino-6-(1-D-ribitylamino)uracil + Orthophosphate (R07280, EC 3.1.3.104). Catalysed by FMN hydrolase / 5-amino-6-(5-phospho-D-ribitylamino)uracil phosphatase: VIBNI_A3764.
Step 5: New starting compound: D-Ribulose 5-phosphate <=> L-3,4-Dihydroxybutan-2-one 4-phosphate. D-Ribulose 5-phosphate <=> L-3,4-Dihydroxybutan-2-one 4-phosphate + Formate (R07281, EC 4.1.99.12). Catalysed by 3,4-dihydroxy 2-butanone 4-phosphate synthase: ribB (VIBNI_A2745); 3,4-dihydroxy 2-butanone 4-phosphate synthase / GTP cyclohydrolase II: ribB.
Step 6: 5-Amino-6-(1-D-ribitylamino)uracil + L-3,4-Dihydroxybutan-2-one 4-phosphate <=> 6,7-Dimethyl-8-(D-ribityl)lumazine. 5-Amino-6-(1-D-ribitylamino)uracil + L-3,4-Dihydroxybutan-2-one 4-phosphate <=> 6,7-Dimethyl-8-(D-ribityl)lumazine + 2 H2O + Orthophosphate (R04457, EC 2.5.1.78). Catalysed by 6,7-dimethyl-8-ribityllumazine synthase: ribE (VIBNI_A0659).
Step 7: 6,7-Dimethyl-8-(D-ribityl)lumazine <=> Riboflavin. 2 6,7-Dimethyl-8-(D-ribityl)lumazine <=> Riboflavin + 5-Amino-6-(1-D-ribitylamino)uracil (R00066, EC 2.5.1.9). Catalysed by riboflavin synthase: ribE (VIBNI_A0654), ribE (VIBNI_A1658).
Step 8: Riboflavin <=> FMN. ATP + Riboflavin <=> ADP + FMN (R00549, EC 2.7.1.26). Catalysed by riboflavin kinase / FMN adenylyltransferase: ribF (VIBNI_A0358).
Step 9: FMN <=> FAD. ATP + FMN <=> Diphosphate + FAD (R00161, EC 2.7.7.2). Catalysed by riboflavin kinase / FMN adenylyltransferase: ribF.

## Menaquinone biosynthesis, chorismate (+ polyprenyl-PP) => menaquinol (module M00116, complete in this genome)
Step 1: Chorismate <=> Isochorismate (R01717, EC 5.4.4.2). Catalysed by isochorismate synthase: vibC (VIBNI_B0618); menaquinone-specific isochorismate synthase: VIBNI_A2415.
